phenylethanol biosynthesis in an organism or community that the file does not name
Subsystem of filtered-Reactions.tbl (DriesClose/Validation-PaRMMoSaHN), a genome-scale metabolic model of an organism or community that the file does not name. It holds 17 reactions and 5 genes.

reaction | equation | compartment | EC | gene rule | PMID
rxn00543_c0: Ethanol:NAD+ oxidoreductase | NAD + Ethanol <-> H+ + NADH + Acetaldehyde | cytosol | 1.1.1.1 | MAHDIM_12250 | -
rxn00763_c0: Glycerol:NAD+ oxidoreductase | NAD + Glycerol <-> H+ + NADH + D-Glyceraldehyde | cytosol | 1.1.1.1 | MAHDIM_01965 or MAHDIM_02315 or MAHDIM_07010 or MAHDIM_10890 or MAHDIM_12250 | -
rxn01530_c0: Retinol:NAD+ oxidoreductase | NAD + Retinol <-> H+ + NADH + Retinal | cytosol | 1.1.1.1 | MAHDIM_12250 | -
rxn01710_c0: Propane-1,3-diol:NAD+ 1-oxidoreductase | H+ + NADH + Propanal <-> NAD + Optal | cytosol | 1.1.1.1 | MAHDIM_12250 | -
rxn01902_c0: Phenylethylalcohol:NAD+ oxidoreductase | NAD + 2-phenylethanol <-> H+ + NADH + alpha-Tolualdehyde | cytosol | 1.1.1.1 | MAHDIM_12250 | -
rxn02996_c0: 4-Hydroxyphenylethanol:NAD+ oxidoreductase | NAD + Tyrosol <-> H+ + NADH + 4-Hydroxyphenylacetaldehyde | cytosol | 1.1.1.1 | MAHDIM_12250 | -
rxn03282_c0: rxn03282 | NAD + 5beta-Cholestane-3alpha,7alpha,26-triol <-> H+ + NADH + 3alpha,7alpha-Dihydroxy-5beta-cholestan-26-al | cytosol | 1.1.1.1 | MAHDIM_12250 | -
rxn03333_c0: 3,4-Dihydroxyphenylethyleneglycol:NAD+ oxidoreductase | NAD + 3,4-Dihydroxyphenylethyleneglycol <-> H+ + NADH + 3,4-Dihydroxymandelaldehyde | cytosol | 1.1.1.1 | MAHDIM_12250 | -
rxn03955_c0: 3-Methylbutanol:NAD(P) oxidoreductase | NAD + Isoamyl alcohol <-> H+ + NADH + 3-Methylbutanal | cytosol | 1.1.1.1 | MAHDIM_12250 | -
rxn04726_c0: 1-hydroxymethylnaphthalene:NAD+ oxidoreductase | NAD + 1-Naphthalenemethanol <-> H+ + NADH + 1-Naphthaldehyde | cytosol | 1.1.1.1 | MAHDIM_12250 | -
rxn04736_c0: (2-naphthyl)methanol:NAD+ oxidoreductase | NAD + (2-Naphthyl)methanol <-> H+ + NADH + 2-Naphthaldehyde | cytosol | 1.1.1.1 | MAHDIM_12250 | -
rxn04908_c0: Trichloroethanol:NAD+ oxidoreductase | H+ + NADH + Chloral hydrate -> H2O + NAD + Trichloroethanol | cytosol | 1.1.1.1 | MAHDIM_12250 | -
rxn11809_c0: alcophosphamide:NAD+ oxidoreductase | H+ + NADH + Aldophosphamide <-> NAD + Alcophosphamide | cytosol | 1.1.1.1 | MAHDIM_12250 | -
rxn11834_c0: 2-phenyl-1,3-propanediol monocarbamate:NAD+ oxidoreductase | NAD + 2-Phenyl-1,3-propanediol monocarbamate <-> H+ + NADH + 3-Carbamoyl-2-phenylpropionaldehyde | cytosol | 1.1.1.1 | MAHDIM_12250 | -
rxn11838_c0: 4-hydroxy-5-phenyltetrahydro-1,3-oxazin-2-one:NAD+ oxidoreductase | NAD + 4-Hydroxy-5-phenyltetrahydro-1,3-oxazin-2-one <-> H+ + NADH + 5-Phenyl-1,3-oxazinane-2,4-dione | cytosol | 1.1.1.1 | MAHDIM_12250 | -
rxn14054_c0: trans-3-Chloro-2-propene-1-ol:NAD+ oxidoreductase | NAD + trans-3-Chloro-2-propene-1-ol <-> H+ + NADH + 3-Chloroallyl aldehyde | cytosol | 1.1.1.1 | MAHDIM_12250 | -
rxn14089_c0: cis-3-Chloro-2-propene-1-ol:NAD+ oxidoreductase | NAD + cis-3-Chloro-2-propene-1-ol <-> H+ + NADH + cis-3-Chloroallyl aldehyde | cytosol | 1.1.1.1 | MAHDIM_12250 | -

Genes: MAHDIM_12250, MAHDIM_01965, MAHDIM_02315, MAHDIM_07010, MAHDIM_10890